chitin degradation II (Vibrio) in an organism or community that the file does not name
Subsystem of SRR22360832_bin.28 (ParkinsonLab/Chicken_microbiome), a genome-scale metabolic model of an organism or community that the file does not name. It holds 8 reactions and 3 genes.

1. chitobiose N-acetylglucosaminohydrolase, EC 3.2.1.52, 3.2.1.29, 3.2.1.30
   H2O + Chitobiose => 2 N-Acetyl-D-glucosamine  (cytosol)
   Genes: k141_153302_18678_20096 or k141_156856_29612_31123 or k141_160502_3864_2632

2. beta-D-Galactosyl-1,4-beta-D-glucosylceramide N-acetylhexosaminohydrolase, EC 3.2.1.52, 3.2.1.29, 3.2.1.30
   H2O + GA2 => N-Acetyl-D-chondrosamine + LacCer  (cytosol)
   Genes: k141_153302_18678_20096 or k141_156856_29612_31123 or k141_160502_3864_2632

3. Trihexosylceramide N-acetylhexosaminohydrolase, EC 3.2.1.52, 3.2.1.29, 3.2.1.30
   H2O + Globoside => N-Acetyl-D-chondrosamine + Trihexosylceramide  (cytosol)
   Genes: k141_153302_18678_20096 or k141_156856_29612_31123 or k141_160502_3864_2632

4. N-Acetyl-D-galactosaminyl-(N-acetylneuraminyl)-D-galactosyl-D- glucosylceramide N-acetylhexosaminohydrolase, EC 3.2.1.52, 3.2.1.29, 3.2.1.30
   H2O + GM2 => N-Acetyl-D-chondrosamine + GM3  (cytosol)
   Genes: k141_153302_18678_20096 or k141_156856_29612_31123 or k141_160502_3864_2632

5. chitobiose N-acetylglucosaminohydrolase, EC 3.2.1.52, 3.2.1.29, 3.2.1.30
   H2O + Chitobiose => 2 N-Acetyl-beta-D-glucosamine  (cytosol)
   Genes: k141_153302_18678_20096 or k141_156856_29612_31123 or k141_160502_3864_2632

6. beta-D-Galactosyl-1,4-beta-D-glucosylceramide N-acetylhexosaminohydrolase, EC 3.2.1.52, 3.2.1.29, 3.2.1.30
   H2O + GA2 => LacCer + N-Acetyl-beta-D-galactosamine  (cytosol)
   Genes: k141_153302_18678_20096 or k141_156856_29612_31123 or k141_160502_3864_2632

7. Trihexosylceramide N-acetylhexosaminohydrolase, EC 3.2.1.52, 3.2.1.29, 3.2.1.30
   H2O + Globoside => Trihexosylceramide + N-Acetyl-beta-D-galactosamine  (cytosol)
   Genes: k141_153302_18678_20096 or k141_156856_29612_31123 or k141_160502_3864_2632

8. N-Acetyl-D-galactosaminyl-(N-acetylneuraminyl)-D-galactosyl-D- glucosylceramide N-acetylhexosaminohydrolase, EC 3.2.1.52, 3.2.1.29, 3.2.1.30
   H2O + GM2 => GM3 + N-Acetyl-beta-D-galactosamine  (cytosol)
   Genes: k141_153302_18678_20096 or k141_156856_29612_31123 or k141_160502_3864_2632

Genes: k141_153302_18678_20096, k141_156856_29612_31123, k141_160502_3864_2632